mannitol cycle in Brevundimonas naejangsanensis
Subsystem of Brevundimonas-naejangsanensis (paromita98/RECONSTRUCTION-OF-GENOME-SCALE-METABOLIC-MODEL), a genome-scale metabolic model of Brevundimonas naejangsanensis. It holds 3 reactions and 1 gene.

1. ATP:D-fructose 6-phosphotransferase (rxn00547_c0), EC 2.7.1.4
   ATP + D-Fructose → H+ + ADP + D-fructose-6-phosphate  (cytosol)
   Genes: NZ_CP032707_1_392495_393379
   KEGG R00760; MetaNetX MNXR106668

2. ATP:D-fructose 6-phosphotransferase (rxn15081_c0), EC 2.7.1.4
   ATP + D-Fructose → H+ + ADP + 6-O-phosphonato-beta-D-fructofuranose  (cytosol)
   Genes: NZ_CP032707_1_392495_393379

3. ATP:D-fructose 6-phosphotransferase (rxn15435_c0), EC 2.7.1.4
   ATP + FRUCTOSE → H+ + ADP + 6-O-phosphonato-beta-D-fructofuranose  (cytosol)
   Genes: NZ_CP032707_1_392495_393379